Reduced_model_CF_ZeLa_P8_Bio146 (LewisLabUCSD/iCHO3K): TRANSPORT, PEROXISOMAL
Organism: an organism or community that the file does not name
62 reactions and 28 genes.

1. acetoacetate intracellular transport unknown mechanism
   acetoacetate [cytosol] <-> acetoacetate [peroxisome]

2. acetaldehyde peroxisomal diffusion
   acetaldehyde [peroxisome] <-> acetaldehyde [cytosol]

3. intracellular transport (peroxisome)
   Dihydroxyacetone phosphate acyl ester [cytosol] <-> Dihydroxyacetone phosphate acyl ester [peroxisome]

4. ADP transporter, peroxisomal
   adp c10h12n5o10p2 [cytosol] <-> adp c10h12n5o10p2 [peroxisome]
   Genes: Slc25a17

5. AMP transporter, peroxisome
   amp c10h12n5o7p [cytosol] <-> amp c10h12n5o7p [peroxisome]
   Genes: Slc25a17

6. fatty acid intracellular transport
   atp c10h12n5o13p3 [cytosol] + h2o [cytosol] + arachidyl coenzyme a [cytosol] -> proton [cytosol] + phosphate [cytosol] + adp c10h12n5o10p2 [cytosol] + arachidyl coenzyme a [peroxisome]
   Genes: Slc27a1 or Slc27a4 or Cd36

7. fatty acid intracellular transport
   cervonyl coenzyme a [cytosol] <-> cervonyl coenzyme a [peroxisome]

8. coenzyme A transport, peroxisomal
   coenzyme a [cytosol] <-> coenzyme a [peroxisome]
   Genes: Slc25a17

9. lipid, flip-flop intracellular transport
   3alpha,7alpha-dihydroxy-5beta-cholestanate [mitochondrion] <-> 3alpha,7alpha-dihydroxy-5beta-cholestanate [peroxisome]

10. fatty acid intracellular transport
   atp c10h12n5o13p3 [cytosol] + h2o [cytosol] + dihomo-gamma-linolenyl coenzyme a [cytosol] <-> proton [cytosol] + phosphate [cytosol] + adp c10h12n5o10p2 [cytosol] + dihomo-gamma-linolenyl coenzyme a [peroxisome]

11. Transport of 13-Docosenoylcoa into Peroxisomes
   atp c10h12n5o13p3 [cytosol] + h2o [cytosol] + Docosenoyl-CoA [cytosol] -> proton [cytosol] + phosphate [cytosol] + adp c10h12n5o10p2 [cytosol] + Docosenoyl-CoA [peroxisome]
   Genes: Abcd1 and Abcd2

12. EDRxns038
   (5z,9e,14z)-(8xi,11r,12s)-11,12-epoxy-8-hydroxyicosa-5,9,14-trienoate [peroxisome] <-> (5z,9e,14z)-(8xi,11r,12s)-11,12-epoxy-8-hydroxyicosa-5,9,14-trienoate [extracellular space]
   Genes: Slc27a1

13. fatty acid intracellular transport
   atp c10h12n5o13p3 [cytosol] + h2o [cytosol] + eicosatetranoyl coenzyme a [cytosol] -> proton [cytosol] + phosphate [cytosol] + adp c10h12n5o10p2 [cytosol] + eicosatetranoyl-coa; (8z,11z,14z,17z)-eicosatetraenoyl-coa [peroxisome]
   Genes: Abcd1 and Abcd2

14. ethanol reversible peroxisomal transport
   ethanol [cytosol] <-> ethanol [peroxisome]

15. FADH2 transporter, peroxisomal
   flavin adenine dinucleotide reduced [cytosol] <-> flavin adenine dinucleotide reduced [peroxisome]

16. FAD transporter, peroxisomal
   flavin adenine dinucleotide oxidized [cytosol] <-> flavin adenine dinucleotide oxidized [peroxisome]
   Genes: Slc25a17

17. lipid, flip-flop intracellular transport
   farnesyl diphosphate [peroxisome] <-> farnesyl diphosphate [endoplasmic reticulum]

18. Glycerol phopshate free diffusion
   glycerol 3-phosphate [peroxisome] <-> glycerol 3-phosphate [cytosol]

19. hydrogen peroxide peroxisomal transport via diffusion
   hydrogen peroxide [cytosol] <-> hydrogen peroxide [peroxisome]

20. fatty acid intracellular transport
   hexacosanoyl coa n c260coa c47h82n7o17p3s [cytosol] <-> hexacosanoyl coa n c260coa c47h82n7o17p3s [peroxisome]

21. 7Alpha-Hydroxycholest-4-En-3-One 12Alpha-Hydroxylase
   (25r)-3alpha,7alpha,12alpha-trihydroxy-5beta-cholestan-26-oyl coenzyme a [cytosol] <-> 3alpha,7alpha,12alpha-trihydroxy-5beta-cholestanoyl-coa [peroxisome]
   Genes: LOC100770995

22. HMR_3017
   atp c10h12n5o13p3 [cytosol] + h2o [cytosol] + 13z-eicosenoyl coenzyme a [cytosol] -> proton [cytosol] + phosphate [cytosol] + adp c10h12n5o10p2 [cytosol] + 13z-eicosenoyl coenzyme a [peroxisome]
   Genes: Idh3g or Pdzd4 or Abcd1 or Slc6a8 or Pnck or Dusp9 or Ssr4 or Srpk3 or Bcap31 or Plxnb3 or L1cam

23. HMR 3023
   17z-hexacosenoyl coenzyme a [cytosol] -> 17z-hexacosenoyl coenzyme a [peroxisome]
   Genes: Abcd1

24. hypoxanthine diffusion in peroxisome
   hypoxanthine [cytosol] -> hypoxanthine [peroxisome]

25. NADH transporter, peroxisome
   nicotinamide adenine dinucleotide - reduced [cytosol] <-> nicotinamide adenine dinucleotide - reduced [peroxisome]
   Genes: Slc25a17

26. NADP transporter, peroxisome
   nicotinamide adenine dinucleotide phosphate [peroxisome] -> nicotinamide adenine dinucleotide phosphate [cytosol]

27. transport of NAD into peroxisome
   nicotinamide adenine dinucleotide [peroxisome] <-> nicotinamide adenine dinucleotide [cytosol]

28. sodium transport via diffusion (peroxisome)
   sodium [cytosol] <-> sodium [peroxisome]
   Genes: Pxmp2 or Pex11a or LOC100771214

29. ammonia peroxisomal transport
   ammonium [cytosol] <-> ammonium [peroxisome]
   Genes: Pxmp2 or Pex11a or LOC100771214

30. fatty acid intracellular transport
   atp c10h12n5o13p3 [cytosol] + h2o [cytosol] + 9-octadecenoyl-coa; cis-9-octadecenoyl-coa [cytosol] <-> proton [cytosol] + phosphate [cytosol] + adp c10h12n5o10p2 [cytosol] + 9-octadecenoyl coenzyme a [peroxisome]

31. Phosphate transporter, peroxisome
   phosphate [cytosol] <-> phosphate [peroxisome]

32. pristcoa peroxisomal transport
   pristanoyl-coa; 2,6,10,14-tetramethylpentadecanoyl-coa [peroxisome] <-> pristanoyl-coa; 2,6,10,14-tetramethylpentadecanoyl-coa [cytosol]

33. Sterol carrier protein 2
   phytanoyl-coa(4-) [cytosol] <-> phytanoyl-coa(4-) [peroxisome]
   Genes: Scp2

34. Sterol carrier protein 2
   4,8 dimethylnonanoyl-coa [cytosol] <-> 4,8 dimethylnonanoyl-coa [peroxisome]
   Genes: Scp2

35. succinate transporter, peroxisome
   succinate [cytosol] <-> succinate [peroxisome]

36. SameRxns133
   chloride [peroxisome] <-> chloride [extracellular space]

37. fatty acid intracellular transport
   tetracosahexaenoyl coenzyme a [cytosol] <-> tetracosahexaenoyl coenzyme a [peroxisome]

38. fatty acid intracellular transport
   tetracosapentaenoyl coenzyme a, n-3 [cytosol] <-> tetracosapentaenoyl coenzyme a, n-3 [peroxisome]

39. fatty acid intracellular transport
   tetracosapentaenoyl coenzyme a, n-6 [cytosol] <-> tetracosapentaenoyl coenzyme a, n-6 [peroxisome]

40. fatty acid intracellular transport
   tetracosatetraenoyl coenzyme a [cytosol] <-> tetracosatetraenoyl coenzyme a [peroxisome]

41. urate export from peroxisome
   urate c5h4n4o3 [peroxisome] -> urate c5h4n4o3 [cytosol]

42. Neurotransmitter:Sodium Symporter (NSS) TCDB:2.A.22.3.3
   taurine c2h7no3s [cytosol] -> taurine c2h7no3s [peroxisome]
   Genes: Slc6a6

43. MCT 1 Transport reaction
   (r)-mevalonate; 3,5-dihydroxy-3-methylvaleric acid [cytosol] <-> (r)-mevalonate; 3,5-dihydroxy-3-methylvaleric acid [peroxisome]
   Genes: Slc16a1

44. Oxoglutarate/isocitrate carrier, mitochondrial
   2-oxoglutarate [cytosol] + isocitrate [mitochondrion] <-> 2-oxoglutarate [mitochondrion] + isocitrate [cytosol]
   Genes: Slc25a1

45. Active transport
   2-oxoglutarate [cytosol] + isocitrate [peroxisome] <-> isocitrate [cytosol] + 2-oxoglutarate [peroxisome]

46. Free diffusion
   dihydroxyacetone phosphate [cytosol] <-> dihydroxyacetone phosphate [peroxisome]

47. ATP-binding Cassette (ABC) TCDB:3.A.1.203.3
   atp c10h12n5o13p3 [cytosol] + h2o [cytosol] + arachidonic acid [cytosol] -> proton [cytosol] + phosphate [cytosol] + adp c10h12n5o10p2 [cytosol] + arachidonic acid [peroxisome]
   Genes: Abca1

48. ATP-binding Cassette (ABC) TCDB:3.A.1.203.3
   atp c10h12n5o13p3 [cytosol] + h2o [cytosol] + linoleic coenzyme a [cytosol] -> proton [cytosol] + phosphate [cytosol] + adp c10h12n5o10p2 [cytosol] + linoleic coenzyme a [peroxisome]
   Genes: Abcd1

49. Major Facilitator(MFS) TCDB:2.A.1.13.1
   proton [peroxisome] + (s)-lactate [peroxisome] <-> proton [cytosol] + (s)-lactate [cytosol]
   Genes: Slc16a1

50. ATP-binding Cassette (ABC) TCDB:3.A.1.203.1
   atp c10h12n5o13p3 [cytosol] + h2o [cytosol] + 3alpha,7alpha,12alpha-trihydroxy-5beta-cholestanoate [cytosol] -> proton [cytosol] + phosphate [cytosol] + adp c10h12n5o10p2 [cytosol] + 3alpha,7alpha,12alpha-trihydroxy-5beta-cholestanoate [peroxisome]
   Genes: Abcd3

51. ATP-binding Cassette (ABC) TCDB:3.A.1.203.1
   atp c10h12n5o13p3 [cytosol] + h2o [cytosol] + 3alpha,7alpha-dihydroxy-5beta-cholestanate [cytosol] -> proton [cytosol] + phosphate [cytosol] + adp c10h12n5o10p2 [cytosol] + 3alpha,7alpha-dihydroxy-5beta-cholestanate [peroxisome]
   Genes: Abcd3

52. HMR_7596
   o-alkylglycerone phosphate(2-) [cytosol] <-> o-alkylglycerone phosphate(2-) [peroxisome]

53. HMR_2575
   5,8,11,14,17-eicosapentenoic acid [cytosol] <-> 5,8,11,14,17-eicosapentenoic acid [peroxisome]

54. Transport of Bytyrylcarnitine from Peroxisomes
   butyryl carnitine [peroxisome] <-> butyryl carnitine [cytosol]
   Genes: Slc25a20

55. Esterification of Butyrylcoa to Butyrylcarnitine for Transport
   butanoyl-coa + l-carnitine <-> coenzyme a + butyryl carnitine  (peroxisome)
   Genes: Crot

56. Esterification of Of Hexanoylcoa for Transport into Cytosol
   l-carnitine + hexanoyl-coa (n-c6:0coa) <-> coenzyme a + hexanoyl carnitine  (peroxisome)
   Genes: Crot

57. Transport of Hexanoylcarnitine into Cytosol
   hexanoyl carnitine [peroxisome] <-> hexanoyl carnitine [cytosol]
   Genes: Slc25a20

58. carnitine-propcarnitine carrier, peroxisomal
   l-carnitine [cytosol] + propionyl-carnitine [peroxisome] -> l-carnitine [peroxisome] + propionyl-carnitine [cytosol]

59. carnitine/acyl carnitine translocase, peroxisome
   l-carnitine [peroxisome] + Malonylcarnitine [cytosol] -> l-carnitine [cytosol] + Malonylcarnitine [peroxisome]

60. carnitine/acyl carnitine translocase, peroxisome
   l-carnitine [cytosol] + octanoyl carnitine [peroxisome] -> l-carnitine [peroxisome] + octanoyl carnitine [cytosol]
   Genes: Crot

61. carnitine/acyl carnitine translocase, peroxisome
   l-carnitine [cytosol] + linoleyl carnitine [peroxisome] -> l-carnitine [peroxisome] + linoleyl carnitine [cytosol]

62. carnitine/acyl carnitine translocase, ER
   l-carnitine [cytosol] + c20:4 carnitine [endoplasmic reticulum] <-> l-carnitine [endoplasmic reticulum] + c20:4 carnitine [cytosol]

Genes: Slc25a17, Slc27a1, Slc27a4, Cd36, Slc25a20, Crot, Abcd1, Abcd2, LOC100770995, Idh3g, Pdzd4, Slc6a8, Pnck, Dusp9, Ssr4, Srpk3, Bcap31, Plxnb3, L1cam, Pxmp2, Pex11a, LOC100771214, Scp2, Slc6a6, Slc16a1, Slc25a1, Abca1, Abcd3